One subsystem of Pseudomonas putida KT2440 merged with RP_model_1_4 (brsynth/rptools), a genome-scale metabolic model of Pseudomonas putida KT2440: 3 reactions and 3 genes.

1. R226BBBB1, EC 2.7.6.5
   ATP + GTP => AMP + guanosine 3'-diphosphate 5'-triphosphate  (cytoplasm)
   Genes: Q88MB8_PSEPK

2. R4E465480, EC 3.6.1.11, 3.6.1.40
   guanosine 3'-diphosphate 5'-triphosphate + H2O <=> H(+) + guanosine 3',5'-bis(diphosphate) + phosphate  (cytoplasm)
   Genes: Q88CG5_PSEPK

3. R30D13037, EC 3.1.7.2
   guanosine 3',5'-bis(diphosphate) + H2O => H(+) + diphosphate + GDP  (cytoplasm)
   Genes: Q88C81_PSEPK

Subsystem: seed:Stringent Response, (p)ppGpp metabolism